# De Novo Triacylglycerol Biosynthesis TG(22:0/10:0/i-18:0) (PW162877)

Organism: Bos taurus
Category: Metabolic
Propagated by homology from PW036924

## Description
A triglyceride (TG, triacylglycerol, TAG, or triacylglyceride) is an ester derived from glycerol and three fatty acids. Triglycerides are the main constituents of body fat in humans and other animals, as well as vegetable fat. They are also present in the blood to enable the bidirectional transference of adipose fat and blood glucose from the liver, and are a major component of human skin oils. (Wikipedia) De novo biosynthesis of triglycerides is also known as the phosphatidic acid pathway, and it is mainly associated with the liver and adipose tissue. All membrane-localized enzymes are coloured dark green in the image. First, dihydroxyacetone phosphate (or glycerone phosphate) from glycolysis is used by the cytosolic enzyme glycerol-3-phosphate dehydrogenase [NAD(+)] to synthesize sn-glycerol 3-phosphate. Second, the mitochondrial outer membrane enzyme glycerol-3-phosphate acyltransferase esterifies an acyl-group to the sn-1 position of sn-glycerol 3-phosphate to form 1-acyl-sn-glycerol 3-phosphate (lysophosphatidic acid or LPA). The next three steps are localized to the endoplasmic reticulum membrane. The enzyme 1-acyl-sn-glycerol-3-phosphate acyltransferase converts LPA into phosphatidic acid (1,2-diacyl-sn-glycerol 3-phosphate) by esterifying an acyl-group to the sn-2 position of the glycerol backbone. Next, magnesium-dependent phosphatidate phosphatase catalyzes the conversion of phosphatidic acid into diacylglycerol. Last, the enzyme diacylglycerol O-acyltransferase synthesizes triacylglycerol from diacylglycerol and a fatty acyl-CoA.

## Proteins
Glycerol-3-phosphate dehydrogenase [NAD(+)], cytoplasmic (GPD1, Q5EA88)

## Metabolites
Coenzyme A; Decanoyl-CoA; DG(22:0/10:0/0:0); Dihydroxyacetone phosphate; Docosanoyl-CoA; Glycerol 3-phosphate; Hydrogen Ion; Isooctadecanoyl-CoA; LysoPA(22:0/0:0); NAD; NADH; PA(22:0/10:0); Phosphate; TG(22:0/10:0/i-18:0); Water

## Reactions among these elements
1. Dihydroxyacetone phosphate + NADH => Glycerol 3-phosphate + NAD; enzyme: Glycerol-3-phosphate dehydrogenase [NAD(+)], cytoplasmic (GPD1)
2. Docosanoyl-CoA + Glycerol 3-phosphate => Coenzyme A + LysoPA(22:0/0:0); enzyme: Glycerol-3-phosphate acyltransferase (GNPAT)
3. LysoPA(22:0/0:0) + Decanoyl-CoA => Coenzyme A + PA(22:0/10:0); enzyme: 1-Acyl-sn-glycerol-3-phosphate acyltransferase (AGPAT1)
4. PA(22:0/10:0) + Water => DG(22:0/10:0/0:0) + Phosphate; enzyme: Phosphatidate phosphatase
5. DG(22:0/10:0/0:0) + Isooctadecanoyl-CoA => TG(22:0/10:0/i-18:0) + Coenzyme A; enzyme: Diacylglycerol O-acyltransferase